Lactobacillus plantarum strain ZS2058 (Tjmoutinho/Lactobacillus): beta-Alanine metabolism
Organism: Lactiplantibacillus plantarum
4 reactions and 4 genes.
The model file names no subsystems; reactions are grouped by the subsystem or pathway that their identifiers have in BiGG, VMH, KEGG or MetaCyc, so a group may be only a fragment of its pathway.

1. N-Acetyl-beta-alanine amidohydrolase, EC 3.5.1.21
   H2O + N-Acetyl-beta-alanine ⇌ Acetate + beta-Alanine  (cytosol)
   Genes: 1590_._153_._peg_._2863

2. 3-aminopropanal:NAD+ oxidoreductase, EC 1.2.1.-, 1.2.1.19, 1.2.1.3
   NADH + 2 H+ + beta-Alanine ⇌ H2O + NAD + 3-Aminopropanal  (cytosol)
   Genes: 1590_._153_._peg_._2408

3. beta-alanyl-CoA ammonia-lyase (acryloyl-CoA-forming), EC 4.3.1.6
   beta-Alanyl-CoA ⇌ NH3 + Acrylyl-CoA  (cytosol)
   Genes: 1590_._153_._peg_._2991

4. L-aspartate 1-carboxy-lyase (beta-alanine-forming), EC 4.1.1.11, 4.1.1.15
   L-Aspartate + H+ → CO2 + beta-Alanine  (cytosol)
   Genes: 1590_._153_._peg_._2145

Genes: 1590_._153_._peg_._2863, 1590_._153_._peg_._2991, 1590_._153_._peg_._2145, 1590_._153_._peg_._2408